A KEGG organism pathway
Organism: Serratia marcescens SM39 (Prokaryotes > Bacteria > Enterobacteria > Serratia) (part 1 of 2)
Projected from a reference pathway through KEGG orthologs, so not all of it need apply to this organism.

Reaction sequence 1:
1) beta-D-Glucose 6-phosphate <=> D-Glucono-1,5-lactone 6-phosphate. beta-D-Glucose 6-phosphate + NADP+ <=> D-Glucono-1,5-lactone 6-phosphate + NADPH + H+ (R02736, EC 1.1.1.363, 1.1.1.49). Catalysed by glucose-6-phosphate 1-dehydrogenase: zwf (SM39_2240). Alternatively: beta-D-Glucose 6-phosphate + NAD+ <=> D-Glucono-1,5-lactone 6-phosphate + NADH + H+ (R10907, EC 1.1.1.363). Catalysed by glucose-6-phosphate 1-dehydrogenase: zwf.
2) D-Glucono-1,5-lactone 6-phosphate <=> 6-Phospho-D-gluconate. D-Glucono-1,5-lactone 6-phosphate + H2O <=> 6-Phospho-D-gluconate (R02035, EC 3.1.1.31). Catalysed by 6-phosphogluconolactonase: pgl (SM39_0725), SM39_3833.
3) 6-Phospho-D-gluconate <=> D-Ribulose 5-phosphate. 6-Phospho-D-gluconate + NADP+ <=> D-Ribulose 5-phosphate + CO2 + NADPH + H+ (R01528, EC 1.1.1.44). Catalysed by 6-phosphogluconate dehydrogenase: gnd (SM39_1046). Alternatively: 6-Phospho-D-gluconate + NAD+ <=> D-Ribulose 5-phosphate + CO2 + NADH + H+ (R10221, EC 1.1.1.343). Catalysed by 6-phosphogluconate dehydrogenase: gnd.
4) D-Ribulose 5-phosphate <=> D-Xylulose 5-phosphate (R01529, EC 5.1.3.1). Catalysed by ribulose-phosphate 3-epimerase: rpe (SM39_4052).
5) From the product of step 3: D-Ribulose 5-phosphate <=> D-Ribose 5-phosphate. D-Ribose 5-phosphate <=> D-Ribulose 5-phosphate (R01056, EC 5.3.1.6). Catalysed by ribose 5-phosphate isomerase A: rpiA (SM39_3522).
6) D-Ribose 5-phosphate + D-Xylulose 5-phosphate <=> Sedoheptulose 7-phosphate + D-Glyceraldehyde 3-phosphate. Sedoheptulose 7-phosphate + D-Glyceraldehyde 3-phosphate <=> D-Ribose 5-phosphate + D-Xylulose 5-phosphate (R01641, EC 2.2.1.1). Catalysed by transketolase: SM39_2099, SM39_2100, SM39_2914, SM39_2915, tktB (SM39_3094), tktA (SM39_3546).
7) Sedoheptulose 7-phosphate + D-Glyceraldehyde 3-phosphate <=> D-Erythrose 4-phosphate + D-Fructose 6-phosphate (R08575, EC 2.2.1.2). Catalysed by transaldolase: talB (SM39_0007), talA (SM39_3093).
8) D-Erythrose 4-phosphate + D-Xylulose 5-phosphate <=> D-Fructose 6-phosphate + D-Glyceraldehyde 3-phosphate. D-Fructose 6-phosphate + D-Glyceraldehyde 3-phosphate <=> D-Erythrose 4-phosphate + D-Xylulose 5-phosphate (R01067, EC 2.2.1.1). Catalysed by transketolase: SM39_2099, SM39_2100, SM39_2914, SM39_2915, tktB, tktA.
9) D-Fructose 6-phosphate <=> alpha-D-Glucose 6-phosphate. alpha-D-Glucose 6-phosphate <=> D-Fructose 6-phosphate (R13199, EC 5.3.1.9). Catalysed by glucose-6-phosphate isomerase: pgi (SM39_3931).
10) alpha-D-Glucose 6-phosphate <=> beta-D-Glucose 6-phosphate (R02739, EC 5.1.3.15, 5.3.1.9). Catalysed by glucose-6-phosphate 1-epimerase: SM39_2202; glucose-6-phosphate isomerase: pgi.

Reaction sequence 2:
1) Phenylacetic acid <=> Phenylacetyl-CoA. ATP + Phenylacetic acid + CoA <=> AMP + Diphosphate + Phenylacetyl-CoA (R02539, EC 6.2.1.30). Catalysed by phenylacetate-CoA ligase: paaK (SM39_2564).
2) Phenylacetyl-CoA <=> 2-(1,2-Epoxy-1,2-dihydrophenyl)acetyl-CoA. Phenylacetyl-CoA + Oxygen + NADPH + H+ <=> 2-(1,2-Epoxy-1,2-dihydrophenyl)acetyl-CoA + H2O + NADP+ (R09838, EC 1.14.13.149). Catalysed by ring-1,2-phenylacetyl-CoA epoxidase subunit PaaA: paaA (SM39_2554); ring-1,2-phenylacetyl-CoA epoxidase subunit PaaB: paaB (SM39_2555); ring-1,2-phenylacetyl-CoA epoxidase subunit PaaC: paaC (SM39_2556); ring-1,2-phenylacetyl-CoA epoxidase subunit PaaD: paaD (SM39_2557); ring-1,2-phenylacetyl-CoA epoxidase subunit PaaE: paaE (SM39_2558).
3) 2-(1,2-Epoxy-1,2-dihydrophenyl)acetyl-CoA <=> 2-Oxepin-2(3H)-ylideneacetyl-CoA (R09837, EC 5.3.3.18). Catalysed by 2-(1,2-epoxy-1,2-dihydrophenyl)acetyl-CoA isomerase: paaG (SM39_2560).
4) 2-Oxepin-2(3H)-ylideneacetyl-CoA <=> 3-Oxo-5,6-dehydrosuberyl-CoA semialdehyde. 2-Oxepin-2(3H)-ylideneacetyl-CoA + H2O <=> 3-Oxo-5,6-dehydrosuberyl-CoA semialdehyde (R09836, EC 3.3.2.12). Catalysed by oxepin-CoA hydrolase / 3-oxo-5,6-dehydrosuberyl-CoA semialdehyde dehydrogenase: paaZ (SM39_2553).
5) 3-Oxo-5,6-dehydrosuberyl-CoA semialdehyde <=> 3-Oxo-5,6-dehydrosuberyl-CoA. 3-Oxo-5,6-dehydrosuberyl-CoA semialdehyde + NADP+ + H2O <=> 3-Oxo-5,6-dehydrosuberyl-CoA + NADPH + H+ (R09820, EC 1.2.1.91). Catalysed by oxepin-CoA hydrolase / 3-oxo-5,6-dehydrosuberyl-CoA semialdehyde dehydrogenase: paaZ.
6) 3-Oxo-5,6-dehydrosuberyl-CoA <=> 5-Carboxy-2-pentenoyl-CoA. 3-Oxo-5,6-dehydrosuberyl-CoA + CoA <=> 5-Carboxy-2-pentenoyl-CoA + Acetyl-CoA (R09839, EC 2.3.1.223). Catalysed by 3-oxo-5,6-didehydrosuberyl-CoA/3-oxoadipyl-CoA thiolase: paaJ (SM39_2563); 2-(1,2-epoxy-1,2-dihydrophenyl)acetyl-CoA isomerase: paaG.
7) 5-Carboxy-2-pentenoyl-CoA <=> (3S)-3-Hydroxyadipyl-CoA. 5-Carboxy-2-pentenoyl-CoA + H2O <=> (3S)-3-Hydroxyadipyl-CoA (R06942, EC 4.2.1.17). Catalysed by enoyl-CoA hydratase: paaF (SM39_2559); 3-hydroxyacyl-CoA dehydrogenase / enoyl-CoA hydratase / 3-hydroxybutyryl-CoA epimerase: fadJ (SM39_2975); 3-hydroxyacyl-CoA dehydrogenase / enoyl-CoA hydratase / 3-hydroxybutyryl-CoA epimerase / enoyl-CoA isomerase: fadB (SM39_4246).
8) (3S)-3-Hydroxyadipyl-CoA <=> 3-Oxoadipyl-CoA. (3S)-3-Hydroxyadipyl-CoA + NAD+ <=> 3-Oxoadipyl-CoA + NADH + H+ (R06941, EC 1.1.1.157, 1.1.1.35). Catalysed by 3-hydroxybutyryl-CoA dehydrogenase: SM39_1299, paaH (SM39_2561), SM39_4921; 3-hydroxyacyl-CoA dehydrogenase / enoyl-CoA hydratase / 3-hydroxybutyryl-CoA epimerase: fadJ; 3-hydroxyacyl-CoA dehydrogenase / enoyl-CoA hydratase / 3-hydroxybutyryl-CoA epimerase / enoyl-CoA isomerase: fadB.
9) 3-Oxoadipyl-CoA <=> Succinyl-CoA. Succinyl-CoA + Acetyl-CoA <=> CoA + 3-Oxoadipyl-CoA (R00829, EC 2.3.1.16, 2.3.1.174). Catalysed by acetyl-CoA acyltransferase: fadI (SM39_2976), fadA (SM39_4247); 3-oxo-5,6-didehydrosuberyl-CoA/3-oxoadipyl-CoA thiolase: paaJ; 3-oxoadipyl-CoA thiolase: paaJ (SM39_2607).

Reaction sequence 3:
1) Nicotinate <=> 6-Hydroxynicotinate. Nicotinate + H2O + 2 Ferricytochrome <=> 6-Hydroxynicotinate + 2 Ferrocytochrome + 2 H+ (R09473, EC 1.17.2.1). Catalysed by nicotinate dehydrogenase subunit A: SM39_1773, SM39_1933; nicotinate dehydrogenase subunit B: SM39_1774, SM39_1932.
2) 6-Hydroxynicotinate <=> 2,5-Dihydroxypyridine. 6-Hydroxynicotinate + NADH + Oxygen + H+ <=> 2,5-Dihydroxypyridine + NAD+ + CO2 + H2O (R08764, EC 1.14.13.114). Catalysed by 6-hydroxynicotinate 3-monooxygenase: SM39_1770.
3) 2,5-Dihydroxypyridine <=> N-Formylmaleamic acid. 2,5-Dihydroxypyridine + Oxygen <=> N-Formylmaleamic acid (R09125, EC 1.13.11.9). Catalysed by 2,5-dihydroxypyridine 5,6-dioxygenase: SM39_1771.
4) N-Formylmaleamic acid <=> Maleamate. N-Formylmaleamic acid + H2O <=> Maleamate + Formate (R09126, EC 3.5.1.106). Catalysed by N-formylmaleamate deformylase: SM39_1769.
5) Maleamate <=> Maleic acid. Maleic acid + Ammonia <=> Maleamate + H2O (R03540, EC 3.5.1.107). Catalysed by maleamate amidohydrolase: SM39_1767.
6) Maleic acid <=> Fumarate (R01087, EC 5.2.1.1). Catalysed by maleate isomerase: maiA (SM39_1768).

Reaction sequence 4 (genes listed for only part of it):
1) Oxaloacetate + Propanoyl-CoA <=> 2-Methylcitrate. 2-Methylcitrate + CoA <=> Propanoyl-CoA + Oxaloacetate + H2O (R00931, EC 2.3.3.5). Catalysed by 2-methylcitrate synthase: prpC (SM39_0903).
2) 2-Methylcitrate <=> 2-Methyl-trans-aconitate. Reaction R11263. No gene is listed for this step.
3) 2-Methyl-trans-aconitate <=> (Z)-But-2-ene-1,2,3-tricarboxylate. Reaction R11264. No gene is listed for this step.
- Alternative to steps 2-3: 2-Methylcitrate <=> (Z)-But-2-ene-1,2,3-tricarboxylate. 2-Methylcitrate <=> (Z)-But-2-ene-1,2,3-tricarboxylate + H2O (R04424, EC 4.2.1.79). Catalysed by 2-methylcitrate dehydratase: prpD (SM39_0904).
4) (Z)-But-2-ene-1,2,3-tricarboxylate <=> (2S,3R)-3-Hydroxybutane-1,2,3-tricarboxylate. (2S,3R)-3-Hydroxybutane-1,2,3-tricarboxylate <=> (Z)-But-2-ene-1,2,3-tricarboxylate + H2O (R04425, EC 4.2.1.99). Catalysed by aconitate hydratase 2 / 2-methylisocitrate dehydratase: acnB (SM39_3602); aconitate hydratase A / 2-methylisocitrate dehydratase: acnA (SM39_2104).
5) (2S,3R)-3-Hydroxybutane-1,2,3-tricarboxylate <=> Succinate. (2S,3R)-3-Hydroxybutane-1,2,3-tricarboxylate <=> Pyruvate + Succinate (R00409, EC 4.1.3.30). Catalysed by isocitrate/methylisocitrate lyase: aceA (SM39_3952); methylisocitrate lyase: prpB (SM39_0902).
6) Succinate <=> Fumarate. Quinone + Succinate <=> Hydroquinone + Fumarate (R02164, EC 1.3.5.1). Catalysed by succinate dehydrogenase flavoprotein subunit: sdhA (SM39_0680); succinate dehydrogenase iron-sulfur subunit: sdhB (SM39_0681); succinate dehydrogenase cytochrome b subunit: sdhC (SM39_0678); succinate dehydrogenase membrane anchor subunit: sdhD (SM39_0679); succinate dehydrogenase flavoprotein subunit: frdA (SM39_4698); succinate dehydrogenase iron-sulfur subunit: frdB (SM39_4697); succinate dehydrogenase subunit C: frdC (SM39_4696); succinate dehydrogenase subunit D: frdD (SM39_4695).
7) Fumarate <=> (S)-Malate. (S)-Malate <=> Fumarate + H2O (R01082, EC 4.2.1.2). Catalysed by fumarate hydratase, class I: fumA (SM39_3615); fumarate hydratase, class II: fumC (SM39_1728).
8) (S)-Malate <=> Oxaloacetate. (S)-Malate + NAD+ <=> Oxaloacetate + NADH + H+ (R00342, EC 1.1.1.37). Catalysed by malate dehydrogenase: mdh (SM39_4751). Alternatively: (S)-Malate + Quinone <=> Oxaloacetate + Hydroquinone (R00361, EC 1.1.5.4). Catalysed by malate dehydrogenase (quinone): mqo (SM39_0967).

Reaction sequence 5:
1) Ascorbate <=> L-Ascorbate 6-phosphate. Protein N(pi)-phospho-L-histidine + Ascorbate <=> Protein histidine + L-Ascorbate 6-phosphate (R07671, EC 2.7.1.194). Catalysed by ascorbate PTS system EIIA or EIIAB component: SM39_2918, ulaC (SM39_4091); ascorbate PTS system EIIB component: SM39_2917, ulaB (SM39_4092); ascorbate PTS system EIIC component: SM39_2916, ulaA (SM39_4093).
2) L-Ascorbate 6-phosphate <=> 3-Dehydro-L-gulonate 6-phosphate. L-Ascorbate 6-phosphate + H2O <=> 3-Dehydro-L-gulonate 6-phosphate (R07677, EC 3.1.1.-). Catalysed by L-ascorbate 6-phosphate lactonase: ulaG (SM39_4094).
3) 3-Dehydro-L-gulonate 6-phosphate <=> L-Xylulose 5-phosphate. 3-Dehydro-L-gulonate 6-phosphate + H+ <=> L-Xylulose 5-phosphate + CO2 (R07125, EC 4.1.1.85). Catalysed by 3-dehydro-L-gulonate-6-phosphate decarboxylase: ulaD (SM39_4090).
4) L-Xylulose 5-phosphate <=> L-Ribulose 5-phosphate. L-Ribulose 5-phosphate <=> L-Xylulose 5-phosphate (R03244, EC 5.1.3.22). Catalysed by L-ribulose-5-phosphate 3-epimerase: sgbU (SM39_2759), ulaE (SM39_4089).
5) L-Ribulose 5-phosphate <=> D-Xylulose 5-phosphate (R05850, EC 5.1.3.4). Catalysed by L-ribulose-5-phosphate 4-epimerase: sgbE (SM39_2758), ulaF (SM39_4088).

Reaction sequence 6:
1) beta-D-Glucose 6-phosphate <=> D-Glucono-1,5-lactone 6-phosphate. Reaction R02736 (zwf), as in step 1 of reaction sequence 1.
2) D-Glucono-1,5-lactone 6-phosphate <=> 6-Phospho-D-gluconate. Reaction R02035 (pgl, SM39_3833), as in step 2 of reaction sequence 1.
3) 6-Phospho-D-gluconate <=> 2-Dehydro-3-deoxy-6-phospho-D-gluconate. 6-Phospho-D-gluconate <=> 2-Dehydro-3-deoxy-6-phospho-D-gluconate + H2O (R02036, EC 4.2.1.12). Catalysed by phosphogluconate dehydratase: edd (SM39_3949).
4) 2-Dehydro-3-deoxy-6-phospho-D-gluconate <=> D-Glyceraldehyde 3-phosphate + Pyruvate (R05605, EC 4.1.2.14). Catalysed by 2-dehydro-3-deoxyphosphogluconate aldolase / (4S)-4-hydroxy-2-oxoglutarate aldolase: eda (SM39_2239), SM39_3950.

Reaction sequence 7:
1) Sulfate <=> Adenylyl sulfate. ATP + Sulfate <=> Diphosphate + Adenylyl sulfate (R00529, EC 2.7.7.4). Catalysed by sulfate adenylyltransferase subunit 1: cysN (SM39_0130); sulfate adenylyltransferase subunit 2: cysD (SM39_0129).
2) Adenylyl sulfate <=> 3'-Phosphoadenylyl sulfate. ATP + Adenylyl sulfate <=> ADP + 3'-Phosphoadenylyl sulfate (R00509, EC 2.7.1.25). Catalysed by adenylylsulfate kinase: cysC (SM39_0131).
3) 3'-Phosphoadenylyl sulfate <=> Sulfite. Thioredoxin + 3'-Phosphoadenylyl sulfate <=> Thioredoxin disulfide + Sulfite + Adenosine 3',5'-bisphosphate (R02021, EC 1.8.4.8). Catalysed by phosphoadenosine phosphosulfate reductase: cysH (SM39_0124).
4) Sulfite <=> Hydrogen sulfide. Hydrogen sulfide + 3 NADP+ + 3 H2O <=> Sulfite + 3 NADPH + 3 H+ (R00858, EC 1.8.1.2). Catalysed by sulfite reductase (NADPH) flavoprotein alpha-component: cysJ (SM39_0122), SM39_0791; sulfite reductase (NADPH) hemoprotein beta-component: cysI (SM39_0123).

Reaction sequence 8:
1) Nitrate <=> Nitrite. Nitrite + Acceptor + H2O <=> Nitrate + Reduced acceptor (R00798, EC 1.7.99.-). Catalysed by nitrate reductase / nitrite oxidoreductase, alpha subunit: narG (SM39_2346); nitrate reductase / nitrite oxidoreductase, beta subunit: narH (SM39_2345); assimilatory nitrate reductase catalytic subunit: SM39_1885; nitrate reductase gamma subunit: narI (SM39_2343).
2) Nitrite <=> Ammonia. Ammonia + 3 NAD+ + 2 H2O <=> Nitrite + 3 NADH + 3 H+ (R00787, EC 1.7.1.15, 1.7.1.4). Catalysed by nitrite reductase [NAD(P)H]: SM39_1884; nitrite reductase (NADH) large subunit: nirB (SM39_4046); nitrite reductase (NADH) small subunit: nirD (SM39_4047). Alternatively: Ammonia + 3 NADP+ + 2 H2O <=> Nitrite + 3 NADPH + 3 H+ (R00789, EC 1.7.1.4). Catalysed by nitrite reductase [NAD(P)H]: SM39_1884.

Reaction sequence 9:
1) Acetyl-CoA <=> Acetyl phosphate. Acetyl-CoA + Orthophosphate <=> CoA + Acetyl phosphate (R00230, EC 2.3.1.8). Catalysed by phosphate acetyltransferase: pta (SM39_2911).
2) Acetyl phosphate <=> Acetate. ATP + Acetate <=> ADP + Acetyl phosphate (R00315, EC 2.7.2.1). Catalysed by acetate kinase: ackA (SM39_2910).

Reaction sequence 10 (genes listed for only part of it):
1) Acetyl-CoA <=> Pyruvate. 2 Reduced ferredoxin + Acetyl-CoA + CO2 + 2 H+ <=> 2 Oxidized ferredoxin + Pyruvate + CoA (R01196, EC 1.2.7.1). Catalysed by pyruvate-ferredoxin/flavodoxin oxidoreductase: SM39_2036. Alternatively: Pyruvate + CoA + Oxidized flavodoxin <=> Acetyl-CoA + CO2 + Reduced flavodoxin (R10866, EC 1.2.8.1). Catalysed by pyruvate-ferredoxin/flavodoxin oxidoreductase: SM39_2036.
2) Pyruvate <=> Phosphoenolpyruvate. ATP + Pyruvate + H2O <=> AMP + Phosphoenolpyruvate + Orthophosphate (R00199, EC 2.7.9.2). Catalysed by pyruvate, water dikinase: ppsA (SM39_1636).
3) Phosphoenolpyruvate <=> Oxaloacetate. Orthophosphate + Oxaloacetate <=> H2O + Phosphoenolpyruvate + CO2 (R00345, EC 4.1.1.31). Catalysed by phosphoenolpyruvate carboxylase: ppc (SM39_4640).
4) Oxaloacetate <=> (S)-Malate. Reaction R00342 (mdh), as in step 8 of reaction sequence 4.
5) (S)-Malate <=> Fumarate. Reaction R01082 (fumA, fumC), as in step 7 of reaction sequence 4.
6) Fumarate <=> Succinate. Reaction R02164 (sdhA, sdhB, sdhC, sdhD, frdA, frdB, frdC, frdD), as in step 6 of reaction sequence 4.
7) Succinate <=> Succinyl-CoA. ATP + Succinate + CoA <=> ADP + Orthophosphate + Succinyl-CoA (R00405, EC 6.2.1.5). Catalysed by succinyl-CoA synthetase alpha subunit: sucD (SM39_0685); succinyl-CoA synthetase beta subunit: sucC (SM39_0684).
8) Succinyl-CoA <=> 2-Oxoglutarate. Reaction R01197. No gene is listed for this step.
9) 2-Oxoglutarate <=> Isocitrate. Isocitrate + NADP+ <=> 2-Oxoglutarate + CO2 + NADPH + H+ (R00267, EC 1.1.1.42). Catalysed by isocitrate dehydrogenase: icdA (SM39_1506).
10) Isocitrate <=> cis-Aconitate. Isocitrate <=> cis-Aconitate + H2O (R01900, EC 4.2.1.3). Catalysed by aconitate hydratase: acnA; aconitate hydratase 2 / 2-methylisocitrate dehydratase: acnB.
11) cis-Aconitate <=> Citrate. Citrate <=> cis-Aconitate + H2O (R01325, EC 4.2.1.3). Catalysed by aconitate hydratase: acnA; aconitate hydratase 2 / 2-methylisocitrate dehydratase: acnB.
12) Citrate <=> (3S)-Citryl-CoA. Reaction R01322. No gene is listed for this step.
13) (3S)-Citryl-CoA <=> Oxaloacetate + Acetyl-CoA. Reaction R00354. No gene is listed for this step.

Reaction sequence 11 (genes listed for only part of it):
1) CO2 + D-Ribulose 1,5-bisphosphate <=> 3-Phospho-D-glycerate. Reaction R00024. No gene is listed for this step.
2) 3-Phospho-D-glycerate <=> 3-Phospho-D-glyceroyl phosphate. ATP + 3-Phospho-D-glycerate <=> ADP + 3-Phospho-D-glyceroyl phosphate (R01512, EC 2.7.2.3). Catalysed by phosphoglycerate kinase: pgk (SM39_3534).
3) 3-Phospho-D-glyceroyl phosphate <=> D-Glyceraldehyde 3-phosphate. D-Glyceraldehyde 3-phosphate + Orthophosphate + NAD+ <=> 3-Phospho-D-glyceroyl phosphate + NADH + H+ (R01061, EC 1.2.1.12). Catalysed by glyceraldehyde 3-phosphate dehydrogenase (phosphorylating): gapA (SM39_2201), SM39_2617.
4) D-Glyceraldehyde 3-phosphate <=> Glycerone phosphate (R01015, EC 5.3.1.1). Catalysed by triosephosphate isomerase (TIM): tpiA (SM39_4617).
5) D-Glyceraldehyde 3-phosphate + Glycerone phosphate <=> D-Fructose 1,6-bisphosphate. D-Fructose 1,6-bisphosphate <=> Glycerone phosphate + D-Glyceraldehyde 3-phosphate (R01068, EC 4.1.2.13). Catalysed by fructose-bisphosphate aldolase, class II: fbaA (SM39_3533); fructose-bisphosphate aldolase, class I: fbaB (SM39_3173).
6) D-Fructose 1,6-bisphosphate <=> D-Fructose 6-phosphate. D-Fructose 1,6-bisphosphate + H2O <=> D-Fructose 6-phosphate + Orthophosphate (R00762, EC 3.1.3.11). Catalysed by fructose-1,6-bisphosphatase II: glpX (SM39_4623); fructose-1,6-bisphosphatase I: fbp (SM39_4746).
7) D-Fructose 6-phosphate + D-Glyceraldehyde 3-phosphate <=> D-Erythrose 4-phosphate + D-Xylulose 5-phosphate. Reaction R01067 (SM39_2099, SM39_2100, SM39_2914, SM39_2915, tktB, tktA), as in step 8 of reaction sequence 1.
8) D-Erythrose 4-phosphate + Glycerone phosphate <=> Sedoheptulose 1,7-bisphosphate. Sedoheptulose 1,7-bisphosphate <=> Glycerone phosphate + D-Erythrose 4-phosphate (R01829, EC 4.1.2.13). Catalysed by fructose-bisphosphate aldolase, class II: fbaA; fructose-bisphosphate aldolase, class I: fbaB.
9) From the product of step 7: D-Erythrose 4-phosphate + D-Fructose 6-phosphate <=> Sedoheptulose 7-phosphate + D-Glyceraldehyde 3-phosphate. Reaction R08575 (talB, talA), as in step 7 of reaction sequence 1.
10) From the product of step 8: Sedoheptulose 1,7-bisphosphate <=> Sedoheptulose 7-phosphate. Reaction R01845. No gene is listed for this step.
11) Sedoheptulose 7-phosphate + D-Glyceraldehyde 3-phosphate <=> D-Ribose 5-phosphate + D-Xylulose 5-phosphate. Reaction R01641 (SM39_2099, SM39_2100, SM39_2914, SM39_2915, tktB, tktA), as in step 6 of reaction sequence 1.
12) D-Ribose 5-phosphate <=> D-Ribulose 5-phosphate. Reaction R01056 (rpiA), as in step 5 of reaction sequence 1.
13) From the product of step 11: D-Xylulose 5-phosphate <=> D-Ribulose 5-phosphate. Reaction R01529 (rpe), as in step 4 of reaction sequence 1.
14) D-Ribulose 5-phosphate <=> D-Ribulose 1,5-bisphosphate. Reaction R01523. No gene is listed for this step.

Reaction sequence 12 (genes listed for only part of it):
1) 3,4-Dihydroxyphenylacetate <=> 2-Hydroxy-5-carboxymethylmuconate semialdehyde. Reaction R03303. No gene is listed for this step.
2) 2-Hydroxy-5-carboxymethylmuconate semialdehyde <=> 5-Carboxymethyl-2-hydroxymuconate. 2-Hydroxy-5-carboxymethylmuconate semialdehyde + NAD+ + H2O <=> 5-Carboxymethyl-2-hydroxymuconate + NADH + H+ (R04418, EC 1.2.1.60). Catalysed by 5-carboxymethyl-2-hydroxymuconic-semialdehyde dehydrogenase: hpcC (SM39_4960).
3) 5-Carboxymethyl-2-hydroxymuconate <=> 5-Carboxy-2-oxohept-3-enedioate (R04379, EC 5.3.3.10). Catalysed by 5-carboxymethyl-2-hydroxymuconate isomerase: hpcD (SM39_4962).
4) 5-Carboxy-2-oxohept-3-enedioate <=> 2-Hydroxyhepta-2,4-dienedioate. 5-Carboxy-2-oxohept-3-enedioate <=> 2-Hydroxyhepta-2,4-dienedioate + CO2 (R04380, EC 4.1.1.68). Catalysed by 5-oxopent-3-ene-1,2,5-tricarboxylate decarboxylase / 2-hydroxyhepta-2,4-diene-1,7-dioate isomerase: hpcE1 (SM39_4958), hpcE2 (SM39_4959).
5) 2-Hydroxyhepta-2,4-dienedioate <=> 2-Oxohept-3-enedioate. 2-Oxohept-3-enedioate <=> 2-Hydroxyhepta-2,4-dienedioate (R04134, EC 5.3.3.-). Catalysed by 5-oxopent-3-ene-1,2,5-tricarboxylate decarboxylase / 2-hydroxyhepta-2,4-diene-1,7-dioate isomerase: hpcE1, hpcE2.

Reaction sequence 13 (genes listed for only part of it):
1) D-Galacturonate <=> D-Tagaturonate (R01983, EC 5.3.1.12). Catalysed by glucuronate isomerase: uxaC (SM39_3774).
2) D-Tagaturonate <=> D-Altronate. Reaction R02555. No gene is listed for this step.
3) D-Altronate <=> 2-Dehydro-3-deoxy-D-gluconate. D-Altronate <=> 2-Dehydro-3-deoxy-D-gluconate + H2O (R01540, EC 4.2.1.7). Catalysed by altronate hydrolase: uxaA (SM39_3773).
4) 2-Dehydro-3-deoxy-D-gluconate <=> 2-Dehydro-3-deoxy-6-phospho-D-gluconate. ATP + 2-Dehydro-3-deoxy-D-gluconate <=> ADP + 2-Dehydro-3-deoxy-6-phospho-D-gluconate (R01541, EC 2.7.1.45). Catalysed by 2-dehydro-3-deoxygluconokinase: kdgK (SM39_4190), SM39_4426.
5) 2-Dehydro-3-deoxy-6-phospho-D-gluconate <=> Pyruvate + D-Glyceraldehyde 3-phosphate. Reaction R05605 (eda, SM39_3950), as in step 4 of reaction sequence 6.

Reaction sequence 14 (genes listed for only part of it):
1) L-Lysine <=> Cadaverine. L-Lysine <=> Cadaverine + CO2 (R00462, EC 4.1.1.18). Catalysed by lysine decarboxylase: cadA (SM39_3366), ldcC (SM39_3371).
2) Cadaverine <=> 5-Aminopentanal. Reaction R12214. No gene is listed for this step.
3) 5-Aminopentanal <=> 5-Aminopentanoate. 5-Aminopentanal + NAD+ + H2O <=> 5-Aminopentanoate + NADH + H+ (R12215, EC 1.2.1.19). Catalysed by aminobutyraldehyde dehydrogenase: SM39_3240, SM39_3245.
4) 5-Aminopentanoate <=> 5-Oxopentanoate. Reaction R02274. No gene is listed for this step.
5) 5-Oxopentanoate <=> Glutarate. 5-Oxopentanoate + NAD+ + H2O <=> Glutarate + NADH + H+ (R02401, EC 1.2.1.20). Catalysed by succinate-semialdehyde dehydrogenase / glutarate-semialdehyde dehydrogenase: SM39_1975, gabD (SM39_2575), SM39_3540, SM39_3762.
6) Glutarate + 2-Oxoglutarate <=> (S)-2-Hydroxyglutarate + Succinate. Reaction R12216. No gene is listed for this step.
7) (S)-2-Hydroxyglutarate <=> 2-Oxoglutarate. (S)-2-Hydroxyglutarate + Quinone <=> 2-Oxoglutarate + Hydroquinone (R12217, EC 1.1.5.13). Catalysed by (S)-2-hydroxyglutarate dehydrogenase: SM39_1436.

Reaction sequence 15 (genes listed for only part of it):
1) L-Aspartate <=> 4-Phospho-L-aspartate. ATP + L-Aspartate <=> ADP + 4-Phospho-L-aspartate (R00480, EC 2.7.2.4). Catalysed by aspartate kinase: lysC (SM39_3933); bifunctional aspartokinase / homoserine dehydrogenase 1: thrA (SM39_0002); bifunctional aspartokinase / homoserine dehydrogenase 2: metL (SM39_4638).
2) 4-Phospho-L-aspartate <=> L-Aspartate 4-semialdehyde. L-Aspartate 4-semialdehyde + Orthophosphate + NADP+ <=> 4-Phospho-L-aspartate + NADPH + H+ (R02291, EC 1.2.1.11). Catalysed by aspartate-semialdehyde dehydrogenase: asd (SM39_4105).
3) L-Aspartate 4-semialdehyde <=> L-2,4-Diaminobutanoate. L-Glutamate + L-Aspartate 4-semialdehyde <=> 2-Oxoglutarate + L-2,4-Diaminobutanoate (R06977, EC 2.6.1.76). Catalysed by diaminobutyrate-2-oxoglutarate transaminase: dat (SM39_1865).
4) L-2,4-Diaminobutanoate <=> N(gamma)-Acetyldiaminobutyrate. Reaction R06978. No gene is listed for this step.
5) N(gamma)-Acetyldiaminobutyrate <=> Ectoine. Reaction R06979. No gene is listed for this step.

Further reactions:
- Acetyl-CoA <=> Malonyl-CoA. ATP + Acetyl-CoA + HCO3- <=> ADP + Orthophosphate + Malonyl-CoA (R00742, EC 6.4.1.2). Catalysed by acetyl-CoA carboxylase, biotin carboxylase subunit: accC (SM39_3874); acetyl-CoA carboxylase carboxyl transferase subunit alpha: accA (SM39_3372); acetyl-CoA carboxylase carboxyl transferase subunit beta: accD (SM39_2935); acetyl-CoA carboxylase biotin carboxyl carrier protein: accB (SM39_3873).
- 3-Hydroxypropionyl-CoA <=> Propenoyl-CoA. 3-Hydroxypropionyl-CoA <=> Propenoyl-CoA + H2O (R03045, EC 4.2.1.17). Catalysed by enoyl-CoA hydratase: paaF; 3-hydroxyacyl-CoA dehydrogenase / enoyl-CoA hydratase / 3-hydroxybutyryl-CoA epimerase: fadJ; 3-hydroxyacyl-CoA dehydrogenase / enoyl-CoA hydratase / 3-hydroxybutyryl-CoA epimerase / enoyl-CoA isomerase: fadB.
- Propenoyl-CoA <=> Propanoyl-CoA. Propanoyl-CoA + NADP+ <=> Propenoyl-CoA + NADPH + H+ (R00919, EC 1.3.1.-). Catalysed by acrylyl-CoA reductase (NADPH): SM39_3869.
- Crotonoyl-CoA <=> (S)-3-Hydroxybutanoyl-CoA. (S)-3-Hydroxybutanoyl-CoA <=> Crotonoyl-CoA + H2O (R03026, EC 4.2.1.17). Catalysed by enoyl-CoA hydratase: paaF; 3-hydroxyacyl-CoA dehydrogenase / enoyl-CoA hydratase / 3-hydroxybutyryl-CoA epimerase: fadJ; 3-hydroxyacyl-CoA dehydrogenase / enoyl-CoA hydratase / 3-hydroxybutyryl-CoA epimerase / enoyl-CoA isomerase: fadB.
- (S)-3-Hydroxybutanoyl-CoA <=> Acetoacetyl-CoA. (S)-3-Hydroxybutanoyl-CoA + NAD+ <=> Acetoacetyl-CoA + NADH + H+ (R01975, EC 1.1.1.35). Catalysed by 3-hydroxyacyl-CoA dehydrogenase / enoyl-CoA hydratase / 3-hydroxybutyryl-CoA epimerase: fadJ; 3-hydroxyacyl-CoA dehydrogenase / enoyl-CoA hydratase / 3-hydroxybutyryl-CoA epimerase / enoyl-CoA isomerase: fadB.
- Acetoacetyl-CoA <=> Acetyl-CoA. 2 Acetyl-CoA <=> CoA + Acetoacetyl-CoA (R00238, EC 2.3.1.16, 2.3.1.9). Catalysed by acetyl-CoA C-acetyltransferase: SM39_4920; acetyl-CoA acyltransferase: fadI, fadA.
- Acetaldehyde <=> Acetyl-CoA. Acetaldehyde + CoA + NAD+ <=> Acetyl-CoA + NADH + H+ (R00228, EC 1.2.1.10). Catalysed by acetaldehyde dehydrogenase / alcohol dehydrogenase: adhE (SM39_2176).
- Oxaloacetate + Acetyl-CoA <=> Citrate. Citrate + CoA <=> Acetyl-CoA + H2O + Oxaloacetate (R00351, EC 2.3.3.1, 2.3.3.5). Catalysed by citrate synthase: gltA (SM39_0677); 2-methylcitrate synthase: prpC.
- Isocitrate <=> Oxalosuccinate. Isocitrate + NADP+ <=> Oxalosuccinate + NADPH + H+ (R01899, EC 1.1.1.42). Catalysed by isocitrate dehydrogenase: icdA.
- Oxalosuccinate <=> 2-Oxoglutarate. Oxalosuccinate <=> 2-Oxoglutarate + CO2 (R00268, EC 1.1.1.42). Catalysed by isocitrate dehydrogenase: icdA.
- 2-Oxoglutarate <=> L-Glutamate. L-Glutamate + NADP+ + H2O <=> 2-Oxoglutarate + Ammonia + NADPH + H+ (R00248, EC 1.4.1.13, 1.4.1.3, 1.4.1.4). Catalysed by glutamate dehydrogenase (NAD(P)+): SM39_1910; glutamate dehydrogenase (NADP+): gdhA (SM39_4163); glutamate synthase (NADPH) large chain: gltB (SM39_3799); glutamate synthase (NADPH) small chain: gltD (SM39_3800).
- L-Lysine <=> D-Lysine (R00460, EC 5.1.1.10). Catalysed by amino-acid racemase: SM39_3020.
- Delta1-Piperideine-2-carboxylate <=> L-Pipecolate. L-Pipecolate + NADP+ <=> Delta1-Piperideine-2-carboxylate + NADPH + H+ (R02203, EC 1.5.1.21). Catalysed by delta1-piperideine-2-carboxylate reductase: SM39_1303.
- 2-Oxoadipate <=> (R)-2-Hydroxyglutarate. 2-Oxoadipate + Oxygen <=> (R)-2-Hydroxyglutarate + CO2 (R13011, EC 1.13.11.93). Catalysed by 2-oxoadipate dioxygenase/decarboxylase: SM39_1168.
- (R)-2-Hydroxyglutarate <=> 2-Oxoglutarate (R13036, EC 1.1.-.-). Catalysed by (R)-2-hydroxyglutarate dehydrogenase: SM39_1638.
- Glycine <=> L-Serine. 5,10-Methylenetetrahydrofolate + Glycine + H2O <=> Tetrahydrofolate + L-Serine (R00945, EC 2.1.2.1). Catalysed by glycine hydroxymethyltransferase: glyA (SM39_3236).
- Hydroxypyruvate <=> D-Glycerate. D-Glycerate + NAD+ <=> Hydroxypyruvate + NADH + H+ (R01388, EC 1.1.1.81). Catalysed by glyoxylate/hydroxypyruvate/2-ketogluconate reductase: tkrA (SM39_4428); glyoxylate/hydroxypyruvate reductase: SM39_1404.
- D-Glycerate <=> 2-Phospho-D-glycerate. D-Glycerate + ATP <=> 2-Phospho-D-glycerate + ADP (R08572, EC 2.7.1.165). Catalysed by glycerate 2-kinase: SM39_0463, glxK (SM39_0491).
- 2-Phospho-D-glycerate <=> Phosphoenolpyruvate. 2-Phospho-D-glycerate <=> Phosphoenolpyruvate + H2O (R00658, EC 4.2.1.11). Catalysed by enolase 1/2/3: eno (SM39_0110), SM39_1868.
- trans-Cinnamate <=> cis-3-(3-Carboxyethenyl)-3,5-cyclohexadiene-1,2-diol. trans-Cinnamate + Oxygen + NADH + H+ <=> cis-3-(3-Carboxyethenyl)-3,5-cyclohexadiene-1,2-diol + NAD+ (R06783, EC 1.14.12.19). Catalysed by 3-phenylpropionate/trans-cinnamate dioxygenase ferredoxin reductase component: SM39_3555.
- 4-Methylbenzyl alcohol <=> p-Tolualdehyde. 4-Methylbenzyl alcohol + NAD+ <=> p-Tolualdehyde + NADH + H+ (R05282, EC 1.1.1.90). Catalysed by aryl-alcohol dehydrogenase: SM39_0589.
- 2-Methylbenzyl alcohol <=> 2-Methylbenzaldehyde. 2-Methylbenzyl alcohol + NAD+ <=> 2-Methylbenzaldehyde + NADH + H+ (R05348, EC 1.1.1.90). Catalysed by aryl-alcohol dehydrogenase: SM39_0589.
- 3-Methylbenzyl alcohol <=> 3-Methylbenzaldehyde. 3-Methylbenzyl alcohol + NAD+ <=> 3-Methylbenzaldehyde + NADH + H+ (R05347, EC 1.1.1.90). Catalysed by aryl-alcohol dehydrogenase: SM39_0589.
- Acetate <=> Acetyl-CoA. ATP + Acetate + CoA <=> AMP + Diphosphate + Acetyl-CoA (R00235, EC 6.2.1.1). Catalysed by acetyl-CoA synthetase: acs (SM39_4658).
- 10-Formyltetrahydrofolate <=> 5,10-Methenyltetrahydrofolate. 5,10-Methenyltetrahydrofolate + H2O <=> 10-Formyltetrahydrofolate + H+ (R01655, EC 3.5.4.9). Catalysed by methylenetetrahydrofolate dehydrogenase (NADP+) / methenyltetrahydrofolate cyclohydrolase: folD (SM39_0514).
- 5,10-Methenyltetrahydrofolate <=> 5,10-Methylenetetrahydrofolate. 5,10-Methylenetetrahydrofolate + NADP+ <=> 5,10-Methenyltetrahydrofolate + NADPH (R01220, EC 1.5.1.5). Catalysed by methylenetetrahydrofolate dehydrogenase (NADP+) / methenyltetrahydrofolate cyclohydrolase: folD.
- 5,10-Methylenetetrahydrofolate <=> 5-Methyltetrahydrofolate. 5-Methyltetrahydrofolate + NAD+ <=> 5,10-Methylenetetrahydrofolate + NADH + H+ (R07168, EC 1.5.1.54). Catalysed by methylenetetrahydrofolate reductase (NADH): metF (SM39_4639).
- (2R)-3-Sulfolactate <=> 3-Sulfopyruvate. (2R)-3-Sulfolactate + NAD+ <=> 3-Sulfopyruvate + NADH + H+ (R07136, EC 1.1.1.37). Catalysed by malate dehydrogenase: mdh.
- 3-Oxopropanoate <=> Acetyl-CoA. 3-Oxopropanoate + CoA + NAD+ <=> Acetyl-CoA + CO2 + NADH + H+ (R00705, EC 1.2.1.18, 1.2.1.27). Catalysed by malonate-semialdehyde dehydrogenase (acetylating) / methylmalonate-semialdehyde dehydrogenase: SM39_4131, SM39_4938.
- 3-Oxopropanoate <=> Acetyl-CoA. 3-Oxopropanoate + CoA + NADP+ <=> Acetyl-CoA + CO2 + NADPH + H+ (R00706, EC 1.2.1.18). Catalysed by malonate-semialdehyde dehydrogenase (acetylating) / methylmalonate-semialdehyde dehydrogenase: SM39_4131, SM39_4938.
- D-Fructose 6-phosphate <=> D-Fructose 1,6-bisphosphate. ATP + D-Fructose 6-phosphate <=> ADP + D-Fructose 1,6-bisphosphate (R00756, EC 2.7.1.11). Catalysed by 6-phosphofructokinase 1: pfkA (SM39_4615).
- Oxaloacetate <=> Phosphoenolpyruvate. ATP + Oxaloacetate <=> ADP + Phosphoenolpyruvate + CO2 (R00341, EC 4.1.1.49). Catalysed by phosphoenolpyruvate carboxykinase (ATP): pckA (SM39_1551), SM39_4067.
- (S)-Malate <=> Pyruvate + CO2. (S)-Malate + NADP+ <=> Pyruvate + CO2 + NADPH + H+ (R00216, EC 1.1.1.40). Catalysed by malate dehydrogenase (oxaloacetate-decarboxylating)(NADP+): maeB (SM39_3084).
- 2-Oxo-2,3-dihydrofuran-5-acetate <=> 3-Oxoadipate. 2-Oxo-2,3-dihydrofuran-5-acetate + H2O <=> 3-Oxoadipate (R02991, EC 3.1.1.24). Catalysed by 3-oxoadipate enol-lactonase / 4-carboxymuconolactone decarboxylase: SM39_2609.
- Benzyl alcohol <=> Benzaldehyde. Benzyl alcohol + NAD+ <=> Benzaldehyde + NADH + H+ (R01763, EC 1.1.1.90). Catalysed by aryl-alcohol dehydrogenase: SM39_0589.
- Nitrate <=> Nitrite. Nitrate + Hydroquinone <=> Nitrite + Quinone + H2O (R09497, EC 1.7.5.1). Catalysed by nitrate reductase / nitrite oxidoreductase, alpha subunit: narG; nitrate reductase / nitrite oxidoreductase, beta subunit: narH; nitrate reductase gamma subunit: narI.
- Acetaldehyde <=> Acetate. Acetaldehyde + NADP+ + H2O <=> Acetate + NADPH + H+ (R00711, EC 1.2.1.-). Catalysed by aldehyde dehydrogenase: aldB (SM39_1839).
- Glycolate <=> Glyoxylate. Glycolate + NADP+ <=> Glyoxylate + NADPH + H+ (R00465, EC 1.1.1.79). Catalysed by glyoxylate/hydroxypyruvate/2-ketogluconate reductase: tkrA; glyoxylate/hydroxypyruvate reductase: SM39_1404.
- (S)-Malate <=> Glyoxylate. (S)-Malate + CoA <=> Acetyl-CoA + H2O + Glyoxylate (R00472, EC 2.3.3.9). Catalysed by malate synthase: aceB (SM39_3953).
- Pyruvate <=> Phosphoenolpyruvate. ATP + Pyruvate <=> ADP + Phosphoenolpyruvate (R00200, EC 2.7.1.40). Catalysed by pyruvate kinase: pykF (SM39_1650), pykA (SM39_2243).
- Phosphonoacetaldehyde <=> Acetaldehyde. Phosphonoacetaldehyde + H2O <=> Acetaldehyde + Orthophosphate (R00747, EC 3.11.1.1). Catalysed by phosphonoacetaldehyde hydrolase: phnX (SM39_1582).
- Pyruvate <=> Acetyl-CoA. Pyruvate + CoA + NAD+ <=> Acetyl-CoA + CO2 + NADH + H+ (R00209, EC 1.2.1.104). Catalysed by pyruvate dehydrogenase E1 component: aceE (SM39_3606); dihydrolipoyl dehydrogenase: lpdA (SM39_3604), SM39_4647; pyruvate dehydrogenase E2 component (dihydrolipoyllysine-residue acetyltransferase): aceF (SM39_3605).
- Pyruvate <=> Acetyl-CoA. Acetyl-CoA + Formate <=> CoA + Pyruvate (R00212, EC 2.3.1.54). Catalysed by formate C-acetyltransferase: pflB (SM39_1154).
- Pyruvate + Succinate semialdehyde <=> 2,4-Dihydroxyhept-2-enedioate. Succinate semialdehyde + Pyruvate <=> 2,4-Dihydroxyhept-2-enedioate (R01647, EC 4.1.2.52). Catalysed by 4-hydroxy-2-oxoheptanedioate aldolase: hpcH (SM39_4964).
- Succinate semialdehyde <=> Succinate. Succinate semialdehyde + NAD+ + H2O <=> Succinate + NADH + H+ (R00713, EC 1.2.1.16). Catalysed by succinate-semialdehyde dehydrogenase / glutarate-semialdehyde dehydrogenase: SM39_1975, gabD, SM39_3540, SM39_3762.

This pathway is Microbial metabolism in diverse environments - Serratia marcescens SM39.
KEGG pathway smar01120
Class: Pathway map
